Nicotine degradation in Salmonella enterica subsp enterica serovar Agona str 07 O 05
Subsystem of AGORA2 Salmonella enterica subsp enterica serovar Agona str 07 O 05, a genome-scale metabolic model of Salmonella enterica subsp enterica serovar Agona str 07 O 05, version 2.01. It holds 3 reactions and 4 genes.

- 2,6-Dihydroxypseudooxynicotine + H2O ⇌ 2,6-Dihydroxypyridine + 4-Methylaminobutyrate + H+ in the cytosol. 2,6-dihydroxypseudooxynicotine hydrolase, encoded by WP_001098923.1 or SA07_RS21345.
- 2,3-Dimethylmalate ⇌ Propionate + Pyruvate in the cytosol. 2,3-Dimethylmalate pyruvate-lyase, encoded by WP_000640013.1.
- Methylitaconate ⇌ 2,3-Dimethylmaleate in the cytosol. Methylitaconate delta2-delta3-isomerase, encoded by WP_000151583.1.

Genes: WP_001098923.1, SA07_RS21345, WP_000640013.1, WP_000151583.1